# Cardiolipin Biosynthesis CL(i-12:0/i-22:0/18:2(9Z,11Z)/i-15:0) (SMP0054303, PW055211)

Organism: Homo sapiens
Category: Disease

## Summary
Cardiolipin (CL) is an important component of the inner mitochondrial membrane where it constitutes about 20% of the total lipid composition. It is essential for the optimal function of numerous enzymes that are involved in mitochondrial energy metabolism. (Wikipedia) Cardiolipin biosynthesis occurs mainly in the mitochondria, but there also exists an alternative synthesis route for CDP-diacylglycerol that takes place in the endoplasmic reticulum. This second route may supplement this pathway. All membrane-localized enzymes are coloured dark green in the image. First, dihydroxyacetone phosphate (or glycerone phosphate) from glycolysis is used by the cytosolic enzyme glycerol-3-phosphate dehydrogenase [NAD(+)] to synthesize sn-glycerol 3-phosphate. Second, the mitochondrial outer membrane enzyme glycerol-3-phosphate acyltransferase esterifies an acyl-group to the sn-1 position of sn-glycerol 3-phosphate to form 1-acyl-sn-glycerol 3-phosphate (lysophosphatidic acid or LPA). Third, the enzyme 1-acyl-sn-glycerol-3-phosphate acyltransferase converts LPA into phosphatidic acid (PA or 1,2-diacyl-sn-glycerol 3-phosphate) by esterifying an acyl-group to the sn-2 position of the glycerol backbone. PA is then transferred to the inner mitochondrial membrane to continue cardiolipin synthesis. Fourth, magnesium-dependent phosphatidate cytidylyltransferase catalyzes the conversion of PA into CDP-diacylglycerol. Fifth, CDP-diacylglycerol--glycerol-3-phosphate 3-phosphatidyltransferase synthesizes phosphatidylglycerophosphate (PGP). Sixth, phosphatidylglycerophosphatase and protein-tyrosine phosphatase dephosphorylates PGP to form phosphatidylglycerol (PG). Last, cardiolipin synthase catalyzes the synthesis of cardiolipin by transferring a phosphatidyl group from a second CDP-diacylglycerol to PG. It requires a divalent metal cation cofactor. Newly synthesized cardiolipins undergo remodeling, a process carried out by the enzyme tafazzin. A mutated tafazzin gene disrupts this post-synthetic remodeling and causes Barth syndrome (BTHS), an X-linked human disease (PMID: 16973164). BTHS patients seem to lack acyl specificity and consequently, many potential cardiolipin species can exist (PMID: 16226238).

## Reactions and transport
1. NADH + Dihydroxyacetone phosphate + Hydrogen Ion => NAD + Glycerol 3-phosphate; enzyme: Glycerol-3-phosphate dehydrogenase [NAD(+)], cytoplasmic (GPD1)
2. Isododecanoyl-CoA + Glycerol 3-phosphate => Coenzyme A + LPA(i-12:0/0:0); enzyme: Glycerol-3-phosphate acyltransferase 1, mitochondrial (GPAM)
3. LPA(i-12:0/0:0) + Isodocosanoyl-CoA => Coenzyme A + PA(i-12:0/i-22:0); enzyme: 1-acyl-sn-glycerol-3-phosphate acyltransferase epsilon (AGPAT5)
4. PA(i-12:0/i-22:0) + Cytidine triphosphate => CDP-DG(i-12:0/i-22:0) + Pyrophosphate; enzyme: Phosphatidate cytidylyltransferase 2 (CDS2); EC 2.7.7.41
5. CDP-DG(i-12:0/i-22:0) + Glycerol 3-phosphate => Cytidine monophosphate + PGP(i-12:0/i-22:0); enzyme: CDP-diacylglycerol--glycerol-3-phosphate 3-phosphatidyltransferase, mitochondrial (PGS1); EC 2.7.8.5
6. Water + PGP(i-12:0/i-22:0) => PG(i-12:0/i-22:0) + Phosphate; enzyme: Phosphatidylglycerophosphatase and protein-tyrosine phosphatase 1 (PTPMT1)
7. PG(i-12:0/i-22:0) + CDP-DG(18:2(9Z,11Z)/i-15:0) => CL(i-12:0/i-22:0/18:2(9Z,11Z)/i-15:0) + Cytidine monophosphate; enzyme: Cardiolipin synthase (CRLS1)

## Linked pathways
Glycolysis via Dihydroxyacetone phosphate

## Proteins
Phosphatidate cytidylyltransferase 2 (CDS2, O95674); Cardiolipin synthase (CRLS1, Q9UJA2); CDP-diacylglycerol--glycerol-3-phosphate 3-phosphatidyltransferase, mitochondrial (PGS1, Q32NB8); Glycerol-3-phosphate acyltransferase 1, mitochondrial (GPAM, Q9HCL2); Glycerol-3-phosphate dehydrogenase [NAD(+)], cytoplasmic (GPD1, P21695); Phosphatidylglycerophosphatase and protein-tyrosine phosphatase 1 (PTPMT1, Q8WUK0); 1-acyl-sn-glycerol-3-phosphate acyltransferase epsilon (AGPAT5, Q9NUQ2)

## Metabolites
CDP-DG(18:2(9Z,11Z)/i-15:0); CDP-DG(i-12:0/i-22:0); CL(i-12:0/i-22:0/18:2(9Z,11Z)/i-15:0); Coenzyme A; Cytidine monophosphate; Cytidine triphosphate; Dihydroxyacetone phosphate; Glycerol 3-phosphate; Hydrogen Ion; Isodocosanoyl-CoA; Isododecanoyl-CoA; LPA(i-12:0/0:0); NAD; NADH; PA(i-12:0/i-22:0); PG(i-12:0/i-22:0); PGP(i-12:0/i-22:0); Phosphate; Pyrophosphate; Water

## References
PMID 16678169, PMID 21173190, PMID 22409430, PMID 18238778, PMID 16460752, PMID 24549054, PMID 7772607, PMID 14702039, PMID 17974005